beta-Alanine metabolism in an organism or community that the file does not name
Subsystem of MEint1719 (celawson87/reverseEcology), a genome-scale metabolic model of an organism or community that the file does not name. It holds 3 reactions and 4 genes.
The model file names no subsystems; reactions are grouped by the subsystem or pathway that their identifiers have in BiGG, VMH, KEGG or MetaCyc, so a group may be only a fragment of its pathway.

1. L-Alanine:3-oxopropanoate aminotransferase, EC 2.6.1.18
   L-Alanine + 3-Oxopropanoate <=> Pyruvate + beta-Alanine  (cytosol)
   Genes: MEint1719_CDS_820 or MEint1719_CDS_1258

2. Pantoate beta alanine ligase AMP forming, EC 6.3.2.1
   ATP + beta-Alanine + Pantoate => PPi + AMP + PAN  (cytosol)
   Genes: MEint1719_CDS_1631

3. 3-Oxopropanoate:NAD+ oxidoreductase (decarboxylating,, EC 1.2.1.18, 1.2.1.27
   NAD + CoA + 3-Oxopropanoate <=> NADH + CO2 + Acetyl-CoA  (cytosol)
   Genes: MEint1719_CDS_608

Genes: MEint1719_CDS_820, MEint1719_CDS_1258, MEint1719_CDS_1631, MEint1719_CDS_608